Paracoccus_denitrificans (SergioBordel/ModelParacoccus): Pyruvate metabolism
Organism: Paracoccus denitrificans
11 reactions and 18 genes.
The model file names no subsystems; reactions are grouped by the subsystem or pathway that their identifiers have in BiGG, VMH, KEGG or MetaCyc, so a group may be only a fragment of its pathway.

reaction | equation | compartment | EC | gene rule | PMID
rxn00542_c0: S lactate acetaldehyde lyase formate forming | L-Lactate <-> Formate + Acetaldehyde | cytosol_0 | 4.1.2.36 | 6666666.653812.peg.4032 | -
rxn00330_c0: acetyl CoA glyoxylate C acetyltransferase thioester hydrolysing carboxymethyl forming | H2O + Acetyl-CoA + Glyoxalate <-> CoA + H+ + L-Malate | cytosol_0 | 2.3.3.9, 4.1.3.2 | 6666666.653812.peg.1403 | -
rxn00161_c0: (S)-Malate:NADP+ oxidoreductase(oxaloacetate-decarboxylating) | NADP + L-Malate -> NADPH + CO2 + Pyruvate | cytosol_0 | 1.1.1.40 | 6666666.653812.peg.2280 or 6666666.653812.peg.872 | -
rxn00149_c0: Pyruvaldehyde:NAD+ oxidoreductase | H2O + NAD + 2-Oxopropanal <-> NADH + Pyruvate + 2 H+ | cytosol_0 | 1.2.1.22, 1.2.1.23, 1.2.1.3 | 6666666.653812.peg.4844 or 6666666.653812.peg.5049 or 6666666.653812.peg.1088 or 6666666.653812.peg.4588 or 6666666.653812.peg.3362 | -
rxn00500_c0: Lactate NAD plus oxidoreductase | NAD + D-Lactate <-> NADH + Pyruvate + H+ | cytosol_0 | 1.1.1.28 | 6666666.653812.peg.3013 or 6666666.653812.peg.3013 | -
rxn00151_c0: ATP pyruvate phosphate phosphotransferase | ATP + Phosphate + Pyruvate -> PPi + AMP + Phosphoenolpyruvate + 2 H+ | cytosol_0 | 2.7.9.1 | 6666666.653812.peg.555 | -
rxn01274_c0: S Lactoylglutathione hydrolase | H2O + (R)-S-Lactoylglutathione -> GSH + H+ + D-Lactate | cytosol_0 | 3.1.2.6 | 6666666.653812.peg.3947 | -
rxn01834_c0: S Lactoylglutathione methylglyoxal lyase isomerizing | (R)-S-Lactoylglutathione <-> GSH + 2-Oxopropanal | cytosol_0 | 4.4.1.5 | 6666666.653812.peg.963 or 6666666.653812.peg.4890 | -
rxn00146_c0: Lactate ferricytochrome c 2 oxidoreductase | 2 Cytochrome c3+ + D-Lactate -> Pyruvate + 2 H+ + 2 Cytochrome c2+ | cytosol_0 | 1.1.2.4 | 6666666.653812.peg.3013 | -
rxn01273_c0: Lactaldehyde NAD plus 2 oxidoreductase | H2O + NAD + D-Lactaldehyde <-> NADH + 2 H+ + D-Lactate | cytosol_0 | 1.2.1.23 | 6666666.653812.peg.4588 or 6666666.653812.peg.3362 or 6666666.653812.peg.4844 or 6666666.653812.peg.5049 or 6666666.653812.peg.1088 | -
rxn00145_c0: (S)-Lactate:ferricytochrome-c 2-oxidoreductase | 2 Cytochrome c3+ + L-Lactate -> Pyruvate + 2 H+ + 2 Cytochrome c2+ | cytosol_0 | 1.1.2.3 | 6666666.653812.peg.4224 or 6666666.653812.peg.4855 or 6666666.653812.peg.5227 or 6666666.653812.peg.5244 | -